One subsystem of filtered-Reactions.tbl (DriesClose/Validation-PaRMMoSaHN), a genome-scale metabolic model of an organism or community that the file does not name: 27 reactions and 7 genes.

- 2 Acetyl-CoA <-> CoA + Acetoacetyl-CoA in the cytosol. Acetyl-CoA:acetyl-CoA C-acetyltransferase (EC 2.3.1.16, 2.3.1.9), encoded by OCPOBL_18985.
- NAD + (S)-3-Hydroxybutyryl-CoA <-> H+ + NADH + Acetoacetyl-CoA in the cytosol. (S)-3-Hydroxybutanoyl-CoA:NAD+ oxidoreductase (EC 1.1.1.35), encoded by OCPOBL_18975.
- ATP + Butyrate <-> ADP + Butanoylphosphate in the cytosol. ATP:butanoate 1-phosphotransferase (EC 2.7.2.14, 2.7.2.7), encoded by OCPOBL_18940 or OCPOBL_21670.
- (S)-3-Hydroxybutyryl-CoA <-> H2O + Crotonyl-CoA in the cytosol. (S)-3-Hydroxybutanoyl-CoA hydro-lyase (EC 4.2.1.150), no gene assigned.
- (R)-3-Hydroxybutanoyl-CoA <-> H2O + Crotonyl-CoA in the cytosol. (3R)-3-Hydroxybutanoyl-CoA hydro-lyase (EC 4.2.1.150), no gene assigned.
- H+ + H2O + Crotonyl-CoA <-> 3-Hydroxybutanoyl-CoA in the cytosol. rxn03874 (EC 4.2.1.150), no gene assigned.
- 2 NADH + Crotonyl-CoA + 2 Oxidizedferredoxin -> 2 NAD + Butyryl-CoA + 2 Reducedferredoxin in the cytosol. Butyryl-CoA dehydrogenase (Etf complex) (EC 1.3.1.109), encoded by OCPOBL_18970.
- Acetyl-CoA + Butyryl-CoA <-> CoA + 3-Oxohexanoyl-CoA in the cytosol. butanoyl-CoA:acetyl-CoA C-butanoyltransferase (EC 2.3.1.9, 2.3.1.16), encoded by OCPOBL_18985.
- NAD + (S)-Hydroxyhexanoyl-CoA <-> H+ + NADH + 3-Oxohexanoyl-CoA in the cytosol. (S)-Hydroxyhexanoyl-CoA:NAD+ oxidoreductase (EC 1.1.1.35), encoded by OCPOBL_18975.
- CO2 + H+ + Acetyl-CoA + 2 Reducedferredoxin <-> Pyruvate + CoA + 2 Oxidizedferredoxin in the cytosol. pyruvate ferredoxin oxidoreductase (EC 1.2.7.1), encoded by OCPOBL_02565 or OCPOBL_19005.
- NAD + (S)-3-Hydroxyhexadecanoyl-CoA <-> H+ + NADH + 3-Oxopalmitoyl-CoA in the cytosol. (S)-3-Hydroxyhexadecanoyl-CoA:NAD+ oxidoreductase (EC 1.1.1.35), encoded by OCPOBL_18975.
- NAD + (S)-3-Hydroxydodecanoyl-CoA <-> H+ + NADH + 3-Oxododecanoyl-CoA in the cytosol. (S)-3-Hydroxydodecanoyl-CoA:NAD+ oxidoreductase (EC 1.1.1.35), encoded by OCPOBL_18975.
- NAD + (S)-Hydroxydecanoyl-CoA <-> H+ + NADH + 3-Oxodecanoyl-CoA in the cytosol. (S)-Hydroxydecanoyl-CoA:NAD+ oxidoreductase (EC 1.1.1.35), encoded by OCPOBL_18975.
- NAD + (S)-Hydroxyoctanoyl-CoA <-> H+ + NADH + 3-Oxooctanoyl-CoA in the cytosol. (S)-Hydroxyoctanoyl-CoA:NAD+ oxidoreductase (EC 1.1.1.35), encoded by OCPOBL_18975.
- NAD + 3alpha,7alpha,24-Trihydroxy-5beta-cholestanoyl-CoA <-> H+ + NADH + 3alpha,7alpha-Dihydroxy-5beta-24-oxocholestanoyl-CoA in the cytosol. 3alpha,7alpha,24-trihydroxy-5beta-cholestanoyl-CoA:NAD+ oxidoreductase (EC 1.1.1.35), encoded by OCPOBL_18975.
- NAD + 3alpha,7alpha,12alpha,24-Tetrahydroxy-5beta-cholestanoyl-CoA <-> H+ + NADH + 3alpha,7alpha,12alpha-Trihydroxy-5beta-24-oxocholestanoyl-CoA in the cytosol. 3alpha,7alpha,12alpha,24-tetrahydroxy-5beta-cholestanoyl-CoA:NAD+ oxidoreductase (EC 1.1.1.35), encoded by OCPOBL_18975.
- NAD + (24R,25R)-3alpha,7alpha,12alpha,24-Tetrahydroxy-5beta-cholestan-26- oyl-CoA <-> H+ + NADH + 3alpha,7alpha,12alpha-Trihydroxy-5beta-24-oxocholestanoyl-CoA in the cytosol. 3alpha,7alpha,12alpha,24-tetrahydroxy-5beta-cholestanoyl-CoA:NAD+ oxidoreductase (EC 1.1.1.35), encoded by OCPOBL_18975.
- NAD + (Hydroxymethylphenyl)succinyl-CoA <-> H+ + NADH + Benzoylsuccinyl-CoA in the cytosol. (3S)-3-Hydroxyacyl-CoA:NAD+ oxidoreductase (EC 1.1.1.35), encoded by OCPOBL_18975.
- H+ + NADH + 3-Oxoadipyl-CoA -> NAD + (3S)-3-Hydroxyadipyl-CoA in the cytosol. (S)-3-hydroxyacyl-CoA:NAD+ oxidoreductase (EC 1.1.1.35), encoded by OCPOBL_18975.
- NAD + (S)-3-Hydroxyacyl-CoA <-> H+ + NADH + 3-Oxoacyl-CoA in the cytosol. (3S)-3-Hydroxyacyl-CoA:NAD+ oxidoreductase (EC 1.1.1.35), encoded by OCPOBL_18975.
- H+ + NADH + 3-Oxotetradecanoyl-CoA -> NAD + (S)-3-Hydroxytetradecanoyl-CoA in the cytosol. (S)-3-Hydroxytetradecanoyl-CoA:NAD+ oxidoreductase (EC 1.1.1.35), encoded by OCPOBL_18975.
- NAD + 3-Hydroxy-OPC8-CoA <-> H+ + NADH + 3-Oxo-OPC8-CoA in the cytosol. rxn07680 (EC 1.1.1.35), encoded by OCPOBL_18975.
- NAD + 3-Hydroxy-OPC6-CoA <-> H+ + NADH + 3-Oxo-OPC6-CoA in the cytosol. rxn07684 (EC 1.1.1.35), encoded by OCPOBL_18975.
- NAD + 3-Hydroxy-OPC4-CoA <-> H+ + NADH + 3-Oxo-OPC4-CoA in the cytosol. rxn07688 (EC 1.1.1.35), encoded by OCPOBL_18975.
- NAD + 3-Hydroxy-5-methylhex-4-enoyl-CoA <-> H+ + NADH + 5-Methyl-3-oxo-4-hexenoyl-CoA in the cytosol. 3-hydroxy-5-methylhex-4-enoyl-CoA:NAD+ oxidoreductase (EC 1.1.1.35), encoded by OCPOBL_18975.
- NAD + (S)-3-Hydroxyoctadecanoyl-CoA -> H+ + NADH + 3-Oxostearoyl-CoA in the cytosol. 3-hydroxyacyl-CoA dehydrogenase (3-oxooctadecanoyl-CoA) (EC 1.1.1.35), encoded by OCPOBL_18975.
- NAD + (2R)-3-hydroxy-2-methylpropanoate <-> H+ + NADH + (2S)-2-methyl-3-oxopropanoate in the cytosol. 3-Hydroxy-2-methylpropanoate:NAD+ oxidoreductase (EC 1.1.1.35), encoded by OCPOBL_18975.

Genes: OCPOBL_18985, OCPOBL_18940, OCPOBL_21670, OCPOBL_18975, OCPOBL_02565, OCPOBL_19005, OCPOBL_18970

Subsystem: pyruvate fermentation to butanoate